KBase model GCF_000183135.1: Cofactor and Prosthetic Group Biosynthesis
Organism: Paludibacter propionicigenes WB4
5 reactions and 3 genes.
The model file names no subsystems; reactions are grouped by the subsystem or pathway that their identifiers have in BiGG, VMH, KEGG or MetaCyc, so a group may be only a fragment of its pathway.

- NADH + H+ + 2-C-methyl-D-erythritol2-4-cyclodiphosphate => H2O + NAD + 1-Hydroxy-2-methyl-2-butenyl 4-diphosphate in the cytosol. 2C-methyl-D-erythritol 2,4 cyclodiphosphate dehydratase, encoded by PALPR_RS13370.
- ATP + L-Tyrosine + L-Cysteine + 1-deoxy-D-xylulose5-phosphate => H2O + CO2 + PPi + AMP + L-Alanine + 2 H+ + 4-Methyl-5--2-phosphoethyl-thiazole + 4-Hydroxy-benzylalcohol in the cytosol. thiazole phosphate synthesis, encoded by PALPR_RS07940.
- S-Adenosyl-L-methionine + 2 H+ + Cobalt-precorrin 2 <=> S-Adenosyl-homocysteine + Cobalt-precorrin 3 in the cytosol. Cobalt-precorrin-2 C(20)-methyltransferase (EC 2.1.1.151), encoded by PALPR_RS12830.
- S-Adenosyl-L-methionine + 2-Demethylmenaquinone 8 => S-Adenosyl-homocysteine + H+ + Menaquinone 8 in the cytosol. S-adenosylmethione:2-demethylmenaquinone methyltransferase, no gene assigned.
- H2O + NAD + AIR => NADH + 2 Formate + 4 H+ + 4-Amino-5-phosphomethyl-2-methylpyrimidine in the cytosol. 4-amino-2-methyl-5-phosphomethylpyrimidine synthetase, no gene assigned.

Genes: PALPR_RS13370, PALPR_RS07940, PALPR_RS12830